Model Exported from COBRA Toolbox (emilpaulitz/PCM): Lightreactions (part 8 of 41)
Organism: an organism or community that the file does not name
1302 reactions and 102 genes.

- 6 H+, proton [chloroplast] + 2 Reduced ferredoxin [chloroplast] + Plastoquinone-9 [chloroplast] + 21.9809 prot_G00073 [chloroplast] → 4 H+, proton [thylakoidLumen] + 2 Oxidized ferredoxin [chloroplast] + Plastoquinol-9 [chloroplast]. ferredoxin---quinone oxidoreductase (H+-translocating); NDH-1L complex; 7.1.1.10 (EC 7.1.1.-), encoded by ATZin9_1G62870. 10.7554/eLife.49305
- Oxidized ferredoxin + Photon + Reduced plastocyanin + 0.00779213 prot_G00096 + 0.010178 prot_G00100 + 0.00905254 prot_G00117 + 0.0133628 prot_G00179 + 0.0144818 prot_G00235 + 0.0110078 prot_G00597 + 0.00904034 prot_G00842 + 0.0137037 prot_G01038 + 0.00885587 prot_G01120 + 0.0110085 prot_G01327 + 0.0984317 prot_G01618 + 0.00296727 prot_P56768 + 0.00359532 prot_P56769 + 0.00648722 prot_P62090 → Reduced ferredoxin + Oxidized plastocyanin in the chloroplast. photosystem I (EC 1.97.1.12), encoded by ATZin9_CG10570 and AtCg00510 and AtCg00630 and AtCg01060 and ATZin9_1G12020 and ATZin9_1G17210 and ATZin9_1G36990 and ATZin9_1G37890 and ATZin9_1G49840 and ATZin9_2G46810 and ATZin9_3G25330 and ATZin9_4G20440 and ATZin9_4G36360 and ATZin9_5G62090.
- 6 H+, proton [chloroplast] + 2 Reduced ferredoxin [chloroplast] + Plastoquinone-9 [chloroplast] + 161.198 prot_G00232 [chloroplast] → 4 H+, proton [thylakoidLumen] + 2 Oxidized ferredoxin [chloroplast] + Plastoquinol-9 [chloroplast]. ferredoxin---quinone oxidoreductase (H+-translocating); NDH-1L complex; 7.1.1.10 (EC 7.1.1.-), encoded by ATZin9_1G66700. 10.7554/eLife.49305
- Oxidized ferredoxin + Photon + Reduced plastocyanin + 0.00779213 prot_G00096 + 0.010178 prot_G00100 + 0.00905254 prot_G00117 + 0.0144818 prot_G00235 + 0.00900086 prot_G00491 + 0.0110078 prot_G00597 + 0.00904034 prot_G00842 + 0.0137037 prot_G01038 + 0.0135128 prot_G01056 + 0.0110085 prot_G01327 + 0.0984317 prot_G01658 + 0.00296727 prot_P56768 + 0.00359532 prot_P56769 + 0.00648722 prot_P62090 → Reduced ferredoxin + Oxidized plastocyanin in the chloroplast. photosystem I (EC 1.97.1.12), encoded by ATZin9_CG10220 and AtCg00510 and AtCg00630 and AtCg01060 and ATZin9_1G17210 and ATZin9_1G36990 and ATZin9_1G37890 and ATZin9_1G49840 and ATZin9_2G21340 and ATZin9_2G46810 and ATZin9_3G25330 and ATZin9_4G13660 and ATZin9_4G20440 and ATZin9_5G62090.
- 6 H+, proton [chloroplast] + 2 Reduced ferredoxin [chloroplast] + Plastoquinone-9 [chloroplast] + 642.999 prot_G00583 [chloroplast] → 4 H+, proton [thylakoidLumen] + 2 Oxidized ferredoxin [chloroplast] + Plastoquinol-9 [chloroplast]. ferredoxin---quinone oxidoreductase (H+-translocating); NDH-1L complex; 7.1.1.10 (EC 7.1.1.-), encoded by ATZin9_2G39520. 10.7554/eLife.49305
- Oxidized ferredoxin + Photon + Reduced plastocyanin + 0.00779213 prot_G00096 + 0.010178 prot_G00100 + 0.00905254 prot_G00117 + 0.0144818 prot_G00235 + 0.00900086 prot_G00491 + 0.0110078 prot_G00597 + 0.00904034 prot_G00842 + 0.0137037 prot_G01038 + 0.0135128 prot_G01056 + 0.0110085 prot_G01327 + 0.0984317 prot_G01676 + 0.00296727 prot_P56768 + 0.00359532 prot_P56769 + 0.00648722 prot_P62090 → Reduced ferredoxin + Oxidized plastocyanin in the chloroplast. photosystem I (EC 1.97.1.12), encoded by ATZin9_CG10460 and AtCg00510 and AtCg00630 and AtCg01060 and ATZin9_1G17210 and ATZin9_1G36990 and ATZin9_1G37890 and ATZin9_1G49840 and ATZin9_2G21340 and ATZin9_2G46810 and ATZin9_3G25330 and ATZin9_4G13660 and ATZin9_4G20440 and ATZin9_5G62090.
- 6 H+, proton [chloroplast] + 2 Reduced ferredoxin [chloroplast] + Plastoquinone-9 [chloroplast] + 3.88277 prot_G00878 [chloroplast] → 4 H+, proton [thylakoidLumen] + 2 Oxidized ferredoxin [chloroplast] + Plastoquinol-9 [chloroplast]. ferredoxin---quinone oxidoreductase (H+-translocating); NDH-1L complex; 7.1.1.10 (EC 7.1.1.-), encoded by ATZin9_3G10540. 10.7554/eLife.49305
- Oxidized ferredoxin + Photon + Reduced plastocyanin + 0.00779213 prot_G00096 + 0.010178 prot_G00100 + 0.00905254 prot_G00117 + 0.0144818 prot_G00235 + 0.00900086 prot_G00491 + 0.0110078 prot_G00597 + 0.00904034 prot_G00842 + 0.0137037 prot_G01038 + 0.0135128 prot_G01056 + 0.0110085 prot_G01327 + 0.0984317 prot_G01618 + 0.00296727 prot_P56768 + 0.00359532 prot_P56769 + 0.00648722 prot_P62090 → Reduced ferredoxin + Oxidized plastocyanin in the chloroplast. photosystem I (EC 1.97.1.12), encoded by ATZin9_CG10570 and AtCg00510 and AtCg00630 and AtCg01060 and ATZin9_1G17210 and ATZin9_1G36990 and ATZin9_1G37890 and ATZin9_1G49840 and ATZin9_2G21340 and ATZin9_2G46810 and ATZin9_3G25330 and ATZin9_4G13660 and ATZin9_4G20440 and ATZin9_5G62090.
- 6 H+, proton [chloroplast] + 2 Reduced ferredoxin [chloroplast] + Plastoquinone-9 [chloroplast] + 0.208142 prot_G00709 [chloroplast] → 4 H+, proton [thylakoidLumen] + 2 Oxidized ferredoxin [chloroplast] + Plastoquinol-9 [chloroplast]. ferredoxin---quinone oxidoreductase (H+-translocating); NDH-1L complex; 7.1.1.10 (EC 7.1.1.-), encoded by ATZin9_3G25450. 10.7554/eLife.49305
- Oxidized ferredoxin + Photon + Reduced plastocyanin + 0.00779213 prot_G00096 + 0.010178 prot_G00100 + 0.00905254 prot_G00117 + 0.00908125 prot_G00175 + 0.0144818 prot_G00235 + 0.0110078 prot_G00597 + 0.0137037 prot_G01038 + 0.0135128 prot_G01056 + 0.00885587 prot_G01120 + 0.0110085 prot_G01327 + 0.0984317 prot_G01658 + 0.00296727 prot_P56768 + 0.00359532 prot_P56769 + 0.00648722 prot_P62090 → Reduced ferredoxin + Oxidized plastocyanin in the chloroplast. photosystem I (EC 1.97.1.12), encoded by ATZin9_CG10220 and AtCg00510 and AtCg00630 and AtCg01060 and ATZin9_1G17210 and ATZin9_1G36990 and ATZin9_1G37890 and ATZin9_1G47310 and ATZin9_1G49840 and ATZin9_2G46810 and ATZin9_4G13660 and ATZin9_4G20440 and ATZin9_4G36360 and ATZin9_5G62090.
- 6 H+, proton [chloroplast] + 2 Reduced ferredoxin [chloroplast] + Plastoquinone-9 [chloroplast] + 0.924798 prot_G01604 [chloroplast] → 4 H+, proton [thylakoidLumen] + 2 Oxidized ferredoxin [chloroplast] + Plastoquinol-9 [chloroplast]. ferredoxin---quinone oxidoreductase (H+-translocating); NDH-1L complex; 7.1.1.10 (EC 7.1.1.-), encoded by ATZin9_CG10250. 10.7554/eLife.49305
- Oxidized ferredoxin + Photon + Reduced plastocyanin + 0.00779213 prot_G00096 + 0.010178 prot_G00100 + 0.00905254 prot_G00117 + 0.00908125 prot_G00175 + 0.0133628 prot_G00179 + 0.0144818 prot_G00235 + 0.00900086 prot_G00491 + 0.0110078 prot_G00597 + 0.0137037 prot_G01038 + 0.0110085 prot_G01327 + 0.0984317 prot_G01676 + 0.00296727 prot_P56768 + 0.00359532 prot_P56769 + 0.00648722 prot_P62090 → Reduced ferredoxin + Oxidized plastocyanin in the chloroplast. photosystem I (EC 1.97.1.12), encoded by ATZin9_CG10460 and AtCg00510 and AtCg00630 and AtCg01060 and ATZin9_1G12020 and ATZin9_1G17210 and ATZin9_1G36990 and ATZin9_1G37890 and ATZin9_1G47310 and ATZin9_1G49840 and ATZin9_2G21340 and ATZin9_2G46810 and ATZin9_4G20440 and ATZin9_5G62090.
- 6 H+, proton [chloroplast] + 2 Reduced ferredoxin [chloroplast] + Plastoquinone-9 [chloroplast] + 13.7115 prot_G01003 [chloroplast] → 4 H+, proton [thylakoidLumen] + 2 Oxidized ferredoxin [chloroplast] + Plastoquinol-9 [chloroplast]. ferredoxin---quinone oxidoreductase (H+-translocating); NDH-1L complex; 7.1.1.10 (EC 7.1.1.-), encoded by ATZin9_4G45220. 10.7554/eLife.49305
- Oxidized ferredoxin + Photon + Reduced plastocyanin + 0.00779213 prot_G00096 + 0.010178 prot_G00100 + 0.00905254 prot_G00117 + 0.00908125 prot_G00175 + 0.0144818 prot_G00235 + 0.0110078 prot_G00597 + 0.0137037 prot_G01038 + 0.0135128 prot_G01056 + 0.00885587 prot_G01120 + 0.0110085 prot_G01327 + 0.0984317 prot_G01676 + 0.00296727 prot_P56768 + 0.00359532 prot_P56769 + 0.00648722 prot_P62090 → Reduced ferredoxin + Oxidized plastocyanin in the chloroplast. photosystem I (EC 1.97.1.12), encoded by ATZin9_CG10460 and AtCg00510 and AtCg00630 and AtCg01060 and ATZin9_1G17210 and ATZin9_1G36990 and ATZin9_1G37890 and ATZin9_1G47310 and ATZin9_1G49840 and ATZin9_2G46810 and ATZin9_4G13660 and ATZin9_4G20440 and ATZin9_4G36360 and ATZin9_5G62090.
- 6 H+, proton [chloroplast] + 2 Reduced ferredoxin [chloroplast] + Plastoquinone-9 [chloroplast] + 150.444 prot_G01166 [chloroplast] → 4 H+, proton [thylakoidLumen] + 2 Oxidized ferredoxin [chloroplast] + Plastoquinol-9 [chloroplast]. ferredoxin---quinone oxidoreductase (H+-translocating); NDH-1L complex; 7.1.1.10 (EC 7.1.1.-), encoded by ATZin9_4G46980. 10.7554/eLife.49305
- Oxidized ferredoxin + Photon + Reduced plastocyanin + 0.00779213 prot_G00096 + 0.010178 prot_G00100 + 0.00905254 prot_G00117 + 0.00908125 prot_G00175 + 0.0144818 prot_G00235 + 0.0110078 prot_G00597 + 0.0137037 prot_G01038 + 0.0135128 prot_G01056 + 0.00885587 prot_G01120 + 0.0110085 prot_G01327 + 0.0984317 prot_G01618 + 0.00296727 prot_P56768 + 0.00359532 prot_P56769 + 0.00648722 prot_P62090 → Reduced ferredoxin + Oxidized plastocyanin in the chloroplast. photosystem I (EC 1.97.1.12), encoded by ATZin9_CG10570 and AtCg00510 and AtCg00630 and AtCg01060 and ATZin9_1G17210 and ATZin9_1G36990 and ATZin9_1G37890 and ATZin9_1G47310 and ATZin9_1G49840 and ATZin9_2G46810 and ATZin9_4G13660 and ATZin9_4G20440 and ATZin9_4G36360 and ATZin9_5G62090.
- 6 H+, proton [chloroplast] + 2 Reduced ferredoxin [chloroplast] + Plastoquinone-9 [chloroplast] + 0.0667822 prot_G01393 [chloroplast] → 4 H+, proton [thylakoidLumen] + 2 Oxidized ferredoxin [chloroplast] + Plastoquinol-9 [chloroplast]. ferredoxin---quinone oxidoreductase (H+-translocating); NDH-1L complex; 7.1.1.10 (EC 7.1.1.-), encoded by ATZin9_5G20960. 10.7554/eLife.49305
- Oxidized ferredoxin + Photon + Reduced plastocyanin + 0.00779213 prot_G00096 + 0.010178 prot_G00100 + 0.00905254 prot_G00117 + 0.0144818 prot_G00235 + 0.0110078 prot_G00597 + 0.00904034 prot_G00842 + 0.0137037 prot_G01038 + 0.0135128 prot_G01056 + 0.00885587 prot_G01120 + 0.0110085 prot_G01327 + 0.0984317 prot_G01658 + 0.00296727 prot_P56768 + 0.00359532 prot_P56769 + 0.00648722 prot_P62090 → Reduced ferredoxin + Oxidized plastocyanin in the chloroplast. photosystem I (EC 1.97.1.12), encoded by ATZin9_CG10220 and AtCg00510 and AtCg00630 and AtCg01060 and ATZin9_1G17210 and ATZin9_1G36990 and ATZin9_1G37890 and ATZin9_1G49840 and ATZin9_2G46810 and ATZin9_3G25330 and ATZin9_4G13660 and ATZin9_4G20440 and ATZin9_4G36360 and ATZin9_5G62090.
- 6 H+, proton [chloroplast] + 2 Reduced ferredoxin [chloroplast] + Plastoquinone-9 [chloroplast] + 7.06004 prot_G01497 [chloroplast] → 4 H+, proton [thylakoidLumen] + 2 Oxidized ferredoxin [chloroplast] + Plastoquinol-9 [chloroplast]. ferredoxin---quinone oxidoreductase (H+-translocating); NDH-1L complex; 7.1.1.10 (EC 7.1.1.-), encoded by ATZin9_5G42600. 10.7554/eLife.49305
- Oxidized ferredoxin + Photon + Reduced plastocyanin + 0.00779213 prot_G00096 + 0.010178 prot_G00100 + 0.00905254 prot_G00117 + 0.0144818 prot_G00235 + 0.0110078 prot_G00597 + 0.00904034 prot_G00842 + 0.0137037 prot_G01038 + 0.0135128 prot_G01056 + 0.00885587 prot_G01120 + 0.0110085 prot_G01327 + 0.0984317 prot_G01676 + 0.00296727 prot_P56768 + 0.00359532 prot_P56769 + 0.00648722 prot_P62090 → Reduced ferredoxin + Oxidized plastocyanin in the chloroplast. photosystem I (EC 1.97.1.12), encoded by ATZin9_CG10460 and AtCg00510 and AtCg00630 and AtCg01060 and ATZin9_1G17210 and ATZin9_1G36990 and ATZin9_1G37890 and ATZin9_1G49840 and ATZin9_2G46810 and ATZin9_3G25330 and ATZin9_4G13660 and ATZin9_4G20440 and ATZin9_4G36360 and ATZin9_5G62090.
- 6 H+, proton [chloroplast] + 2 Reduced ferredoxin [chloroplast] + Plastoquinone-9 [chloroplast] + 7.74289 prot_G01423 [chloroplast] → 4 H+, proton [thylakoidLumen] + 2 Oxidized ferredoxin [chloroplast] + Plastoquinol-9 [chloroplast]. ferredoxin---quinone oxidoreductase (H+-translocating); NDH-1L complex; 7.1.1.10 (EC 7.1.1.-), encoded by ATZin9_5G56570. 10.7554/eLife.49305
- Oxidized ferredoxin + Photon + Reduced plastocyanin + 0.00779213 prot_G00096 + 0.010178 prot_G00100 + 0.00905254 prot_G00117 + 0.0144818 prot_G00235 + 0.0110078 prot_G00597 + 0.00904034 prot_G00842 + 0.0137037 prot_G01038 + 0.0135128 prot_G01056 + 0.00885587 prot_G01120 + 0.0110085 prot_G01327 + 0.0984317 prot_G01618 + 0.00296727 prot_P56768 + 0.00359532 prot_P56769 + 0.00648722 prot_P62090 → Reduced ferredoxin + Oxidized plastocyanin in the chloroplast. photosystem I (EC 1.97.1.12), encoded by ATZin9_CG10570 and AtCg00510 and AtCg00630 and AtCg01060 and ATZin9_1G17210 and ATZin9_1G36990 and ATZin9_1G37890 and ATZin9_1G49840 and ATZin9_2G46810 and ATZin9_3G25330 and ATZin9_4G13660 and ATZin9_4G20440 and ATZin9_4G36360 and ATZin9_5G62090.
- 6 H+, proton [chloroplast] + 2 Reduced ferredoxin [chloroplast] + Plastoquinone-9 [chloroplast] + 0.924798 prot_G01590 [chloroplast] → 4 H+, proton [thylakoidLumen] + 2 Oxidized ferredoxin [chloroplast] + Plastoquinol-9 [chloroplast]. ferredoxin---quinone oxidoreductase (H+-translocating); NDH-1L complex; 7.1.1.10 (EC 7.1.1.-), encoded by ATZin9_CG10590. 10.7554/eLife.49305
- Oxidized ferredoxin + Photon + Reduced plastocyanin + 0.00779213 prot_G00096 + 0.010178 prot_G00100 + 0.00905254 prot_G00117 + 0.00908125 prot_G00175 + 0.0133628 prot_G00179 + 0.0144818 prot_G00235 + 0.00900086 prot_G00491 + 0.0110078 prot_G00597 + 0.0137037 prot_G01038 + 0.0110085 prot_G01327 + 0.0984317 prot_G01618 + 0.00296727 prot_P56768 + 0.00359532 prot_P56769 + 0.00648722 prot_P62090 → Reduced ferredoxin + Oxidized plastocyanin in the chloroplast. photosystem I (EC 1.97.1.12), encoded by ATZin9_CG10570 and AtCg00510 and AtCg00630 and AtCg01060 and ATZin9_1G12020 and ATZin9_1G17210 and ATZin9_1G36990 and ATZin9_1G37890 and ATZin9_1G47310 and ATZin9_1G49840 and ATZin9_2G21340 and ATZin9_2G46810 and ATZin9_4G20440 and ATZin9_5G62090.
- 6 H+, proton [chloroplast] + 2 Reduced ferredoxin [chloroplast] + Plastoquinone-9 [chloroplast] + 0.0746108 prot_G01638 [chloroplast] → 4 H+, proton [thylakoidLumen] + 2 Oxidized ferredoxin [chloroplast] + Plastoquinol-9 [chloroplast]. ferredoxin---quinone oxidoreductase (H+-translocating); NDH-1L complex; 7.1.1.10 (EC 7.1.1.-), encoded by ATZin9_CG10650. 10.7554/eLife.49305
- Oxidized ferredoxin + Photon + Reduced plastocyanin + 0.00779213 prot_G00096 + 0.010178 prot_G00100 + 0.00905254 prot_G00117 + 0.0133628 prot_G00179 + 0.0144818 prot_G00235 + 0.00900086 prot_G00491 + 0.0110078 prot_G00597 + 0.00904034 prot_G00842 + 0.0137037 prot_G01038 + 0.0110085 prot_G01327 + 0.0984317 prot_G01658 + 0.00296727 prot_P56768 + 0.00359532 prot_P56769 + 0.00648722 prot_P62090 → Reduced ferredoxin + Oxidized plastocyanin in the chloroplast. photosystem I (EC 1.97.1.12), encoded by ATZin9_CG10220 and AtCg00510 and AtCg00630 and AtCg01060 and ATZin9_1G12020 and ATZin9_1G17210 and ATZin9_1G36990 and ATZin9_1G37890 and ATZin9_1G49840 and ATZin9_2G21340 and ATZin9_2G46810 and ATZin9_3G25330 and ATZin9_4G20440 and ATZin9_5G62090.
- 6 H+, proton [chloroplast] + 2 Reduced ferredoxin [chloroplast] + Plastoquinone-9 [chloroplast] + 0.924798 prot_G01694 [chloroplast] → 4 H+, proton [thylakoidLumen] + 2 Oxidized ferredoxin [chloroplast] + Plastoquinol-9 [chloroplast]. ferredoxin---quinone oxidoreductase (H+-translocating); NDH-1L complex; 7.1.1.10 (EC 7.1.1.-), encoded by ATZin9_CG10720. 10.7554/eLife.49305
- Oxidized ferredoxin + Photon + Reduced plastocyanin + 0.00779213 prot_G00096 + 0.010178 prot_G00100 + 0.00905254 prot_G00117 + 0.0133628 prot_G00179 + 0.0144818 prot_G00235 + 0.00900086 prot_G00491 + 0.0110078 prot_G00597 + 0.00904034 prot_G00842 + 0.0137037 prot_G01038 + 0.0110085 prot_G01327 + 0.0984317 prot_G01676 + 0.00296727 prot_P56768 + 0.00359532 prot_P56769 + 0.00648722 prot_P62090 → Reduced ferredoxin + Oxidized plastocyanin in the chloroplast. photosystem I (EC 1.97.1.12), encoded by ATZin9_CG10460 and AtCg00510 and AtCg00630 and AtCg01060 and ATZin9_1G12020 and ATZin9_1G17210 and ATZin9_1G36990 and ATZin9_1G37890 and ATZin9_1G49840 and ATZin9_2G21340 and ATZin9_2G46810 and ATZin9_3G25330 and ATZin9_4G20440 and ATZin9_5G62090.
- 6 H+, proton [chloroplast] + 2 Reduced ferredoxin [chloroplast] + Plastoquinone-9 [chloroplast] + 2.06345 prot_G01595 [chloroplast] → 4 H+, proton [thylakoidLumen] + 2 Oxidized ferredoxin [chloroplast] + Plastoquinol-9 [chloroplast]. ferredoxin---quinone oxidoreductase (H+-translocating); NDH-1L complex; 7.1.1.10 (EC 7.1.1.-), encoded by ATZin9_CG11080. 10.7554/eLife.49305
- Oxidized ferredoxin + Photon + Reduced plastocyanin + 0.00779213 prot_G00096 + 0.010178 prot_G00100 + 0.00905254 prot_G00117 + 0.0133628 prot_G00179 + 0.0144818 prot_G00235 + 0.00900086 prot_G00491 + 0.0110078 prot_G00597 + 0.00904034 prot_G00842 + 0.0137037 prot_G01038 + 0.0110085 prot_G01327 + 0.0984317 prot_G01618 + 0.00296727 prot_P56768 + 0.00359532 prot_P56769 + 0.00648722 prot_P62090 → Reduced ferredoxin + Oxidized plastocyanin in the chloroplast. photosystem I (EC 1.97.1.12), encoded by ATZin9_CG10570 and AtCg00510 and AtCg00630 and AtCg01060 and ATZin9_1G12020 and ATZin9_1G17210 and ATZin9_1G36990 and ATZin9_1G37890 and ATZin9_1G49840 and ATZin9_2G21340 and ATZin9_2G46810 and ATZin9_3G25330 and ATZin9_4G20440 and ATZin9_5G62090.
- 6 H+, proton [chloroplast] + 2 Reduced ferredoxin [chloroplast] + Plastoquinone-9 [chloroplast] + 0.687329 prot_G01709 [chloroplast] → 4 H+, proton [thylakoidLumen] + 2 Oxidized ferredoxin [chloroplast] + Plastoquinol-9 [chloroplast]. ferredoxin---quinone oxidoreductase (H+-translocating); NDH-1L complex; 7.1.1.10 (EC 7.1.1.-), encoded by ATZin9_CG11090. 10.7554/eLife.49305
- Oxidized ferredoxin + Photon + Reduced plastocyanin + 0.00779213 prot_G00096 + 0.010178 prot_G00100 + 0.00905254 prot_G00117 + 0.00908125 prot_G00175 + 0.0133628 prot_G00179 + 0.0144818 prot_G00235 + 0.0110078 prot_G00597 + 0.0137037 prot_G01038 + 0.00885587 prot_G01120 + 0.0110085 prot_G01327 + 0.0984317 prot_G01658 + 0.00296727 prot_P56768 + 0.00359532 prot_P56769 + 0.00648722 prot_P62090 → Reduced ferredoxin + Oxidized plastocyanin in the chloroplast. photosystem I (EC 1.97.1.12), encoded by ATZin9_CG10220 and AtCg00510 and AtCg00630 and AtCg01060 and ATZin9_1G12020 and ATZin9_1G17210 and ATZin9_1G36990 and ATZin9_1G37890 and ATZin9_1G47310 and ATZin9_1G49840 and ATZin9_2G46810 and ATZin9_4G20440 and ATZin9_4G36360 and ATZin9_5G62090.
- 6 H+, proton [chloroplast] + 2 Reduced ferredoxin [chloroplast] + Plastoquinone-9 [chloroplast] + 0.687329 prot_G01584 [chloroplast] → 4 H+, proton [thylakoidLumen] + 2 Oxidized ferredoxin [chloroplast] + Plastoquinol-9 [chloroplast]. ferredoxin---quinone oxidoreductase (H+-translocating); NDH-1L complex; 7.1.1.10 (EC 7.1.1.-), encoded by ATZin9_CG11430. 10.7554/eLife.49305
- Oxidized ferredoxin + Photon + Reduced plastocyanin + 0.00779213 prot_G00096 + 0.010178 prot_G00100 + 0.00905254 prot_G00117 + 0.00908125 prot_G00175 + 0.0133628 prot_G00179 + 0.0144818 prot_G00235 + 0.0110078 prot_G00597 + 0.0137037 prot_G01038 + 0.00885587 prot_G01120 + 0.0110085 prot_G01327 + 0.0984317 prot_G01676 + 0.00296727 prot_P56768 + 0.00359532 prot_P56769 + 0.00648722 prot_P62090 → Reduced ferredoxin + Oxidized plastocyanin in the chloroplast. photosystem I (EC 1.97.1.12), encoded by ATZin9_CG10460 and AtCg00510 and AtCg00630 and AtCg01060 and ATZin9_1G12020 and ATZin9_1G17210 and ATZin9_1G36990 and ATZin9_1G37890 and ATZin9_1G47310 and ATZin9_1G49840 and ATZin9_2G46810 and ATZin9_4G20440 and ATZin9_4G36360 and ATZin9_5G62090.
- 6 H+, proton [chloroplast] + 2 Reduced ferredoxin [chloroplast] + Plastoquinone-9 [chloroplast] + 2.06345 prot_G01632 [chloroplast] → 4 H+, proton [thylakoidLumen] + 2 Oxidized ferredoxin [chloroplast] + Plastoquinol-9 [chloroplast]. ferredoxin---quinone oxidoreductase (H+-translocating); NDH-1L complex; 7.1.1.10 (EC 7.1.1.-), encoded by ATZin9_CG11440. 10.7554/eLife.49305
- Oxidized ferredoxin + Photon + Reduced plastocyanin + 0.00779213 prot_G00096 + 0.010178 prot_G00100 + 0.00905254 prot_G00117 + 0.00908125 prot_G00175 + 0.0133628 prot_G00179 + 0.0144818 prot_G00235 + 0.0110078 prot_G00597 + 0.0137037 prot_G01038 + 0.00885587 prot_G01120 + 0.0110085 prot_G01327 + 0.0984317 prot_G01618 + 0.00296727 prot_P56768 + 0.00359532 prot_P56769 + 0.00648722 prot_P62090 → Reduced ferredoxin + Oxidized plastocyanin in the chloroplast. photosystem I (EC 1.97.1.12), encoded by ATZin9_CG10570 and AtCg00510 and AtCg00630 and AtCg01060 and ATZin9_1G12020 and ATZin9_1G17210 and ATZin9_1G36990 and ATZin9_1G37890 and ATZin9_1G47310 and ATZin9_1G49840 and ATZin9_2G46810 and ATZin9_4G20440 and ATZin9_4G36360 and ATZin9_5G62090.
- NADP+ + H+, proton + 2 Reduced ferredoxin + 0.0159694 prot_G00394 + 0.0156477 prot_G01208 → NADPH + 2 Oxidized ferredoxin in the chloroplast. Ferredoxin:NADP+ oxidoreductase (EC 1.18.1.2), encoded by ATZin9_1G28430 and ATZin9_5G64330.
- NADPH + 2 Oxidized ferredoxin + 0.127756 prot_G00394 + 0.125181 prot_G01208 → NADP+ + H+, proton + 2 Reduced ferredoxin in the chloroplast. Ferredoxin:NADP+ oxidoreductase (reversible) (EC 1.18.1.2), encoded by ATZin9_1G28430 and ATZin9_5G64330.
- 2 H2O, water [chloroplast] + 4 H+, proton [chloroplast] + 4 Photon [chloroplast] + 2 Plastoquinone-9 [chloroplast] + 0.00585607 prot_G00178 [chloroplast] + 0.00847227 prot_G00239 [chloroplast] + 0.0043989 prot_G00309 [chloroplast] + 0.00851752 prot_G00338 [chloroplast] + 0.00354605 prot_G00453 [chloroplast] + 0.00411388 prot_G00557 [chloroplast] + 0.00334461 prot_G00950 [chloroplast] + 0.00721216 prot_G01160 [chloroplast] + 0.0106338 prot_G01351 [chloroplast] + 0.0230915 prot_G01582 [chloroplast] + 0.0118793 prot_G01629 [chloroplast] + 0.0170967 prot_G01652 [chloroplast] + 0.0033811 prot_G01681 [chloroplast] + 0.0144323 prot_P56761 [chloroplast] + 0.00342562 prot_P56779 [chloroplast] + 0.00150243 prot_P56781 [chloroplast] + 0.0025454 prot_P56782 [chloroplast] + 0.00239724 prot_P56790 [chloroplast] + 0.00163125 prot_P60129 [chloroplast] + 0.00139477 prot_P61839 [chloroplast] + 0.00161446 prot_P62095 [chloroplast] + 0.00152104 prot_P62100 [chloroplast] + 0.00138054 prot_P62109 [chloroplast] + 0.00172321 prot_P62113 [chloroplast] → O2, oxygen [chloroplast] + 4 H+, proton [thylakoidLumen] + 2 Plastoquinol-9 [chloroplast]. photosystem II (EC 1.10.3.9), encoded by ATZin9_CG10440 and ATZin9_CG10930 and ATZin9_CG10940 and ATZin9_CG11140 and AtCg00070 and AtCg00080 and AtCg00220 and AtCg00270 and AtCg00300 and AtCg00550 and AtCg00560 and AtCg00570 and AtCg00580 and AtCg00690 and AtCg00700 and ATZin9_1G15510 and ATZin9_1G42340 and ATZin9_1G59980 and ATZin9_1G70640 and ATZin9_2G15290 and ATZin9_2G30920 and ATZin9_3G30300 and ATZin9_4G28790 and ATZin9_5G64690.
- 2 H+, proton [chloroplast] + 2 Oxidized plastocyanin [chloroplast] + Plastoquinol-9 [chloroplast] + 0.475146 prot_G01006 [chloroplast] → 4 H+, proton [thylakoidLumen] + 2 Reduced plastocyanin [chloroplast] + Plastoquinone-9 [chloroplast]. Plastoquinol:oxidized-plastocyanin oxidoreductase (EC 7.1.1.6), encoded by ATZin9_4G14180.
- 2 H2O, water [chloroplast] + 4 H+, proton [chloroplast] + 4 Photon [chloroplast] + 2 Plastoquinone-9 [chloroplast] + 0.00585607 prot_G00178 [chloroplast] + 0.00847227 prot_G00239 [chloroplast] + 0.0043989 prot_G00309 [chloroplast] + 0.00851752 prot_G00338 [chloroplast] + 0.00354605 prot_G00453 [chloroplast] + 0.00411388 prot_G00557 [chloroplast] + 0.00334461 prot_G00950 [chloroplast] + 0.00721216 prot_G01160 [chloroplast] + 0.0106338 prot_G01351 [chloroplast] + 0.0230915 prot_G01582 [chloroplast] + 0.0033811 prot_G01624 [chloroplast] + 0.0118793 prot_G01629 [chloroplast] + 0.0170967 prot_G01652 [chloroplast] + 0.0144323 prot_P56761 [chloroplast] + 0.00342562 prot_P56779 [chloroplast] + 0.00150243 prot_P56781 [chloroplast] + 0.0025454 prot_P56782 [chloroplast] + 0.00239724 prot_P56790 [chloroplast] + 0.00163125 prot_P60129 [chloroplast] + 0.00139477 prot_P61839 [chloroplast] + 0.00161446 prot_P62095 [chloroplast] + 0.00152104 prot_P62100 [chloroplast] + 0.00138054 prot_P62109 [chloroplast] + 0.00172321 prot_P62113 [chloroplast] → O2, oxygen [chloroplast] + 4 H+, proton [thylakoidLumen] + 2 Plastoquinol-9 [chloroplast]. photosystem II (EC 1.10.3.9), encoded by ATZin9_CG10440 and ATZin9_CG10800 and ATZin9_CG10930 and ATZin9_CG11140 and AtCg00070 and AtCg00080 and AtCg00220 and AtCg00270 and AtCg00300 and AtCg00550 and AtCg00560 and AtCg00570 and AtCg00580 and AtCg00690 and AtCg00700 and ATZin9_1G15510 and ATZin9_1G42340 and ATZin9_1G59980 and ATZin9_1G70640 and ATZin9_2G15290 and ATZin9_2G30920 and ATZin9_3G30300 and ATZin9_4G28790 and ATZin9_5G64690.
- 2 H2O, water [chloroplast] + 4 H+, proton [chloroplast] + 4 Photon [chloroplast] + 2 Plastoquinone-9 [chloroplast] + 0.00585607 prot_G00178 [chloroplast] + 0.00847227 prot_G00239 [chloroplast] + 0.0043989 prot_G00309 [chloroplast] + 0.00851752 prot_G00338 [chloroplast] + 0.00354605 prot_G00453 [chloroplast] + 0.00411388 prot_G00557 [chloroplast] + 0.00334461 prot_G00950 [chloroplast] + 0.00721216 prot_G01160 [chloroplast] + 0.0106338 prot_G01351 [chloroplast] + 0.0230915 prot_G01582 [chloroplast] + 0.0033811 prot_G01628 [chloroplast] + 0.0170967 prot_G01652 [chloroplast] + 0.0118793 prot_G01653 [chloroplast] + 0.0144323 prot_P56761 [chloroplast] + 0.00342562 prot_P56779 [chloroplast] + 0.00150243 prot_P56781 [chloroplast] + 0.0025454 prot_P56782 [chloroplast] + 0.00239724 prot_P56790 [chloroplast] + 0.00163125 prot_P60129 [chloroplast] + 0.00139477 prot_P61839 [chloroplast] + 0.00161446 prot_P62095 [chloroplast] + 0.00152104 prot_P62100 [chloroplast] + 0.00138054 prot_P62109 [chloroplast] + 0.00172321 prot_P62113 [chloroplast] → O2, oxygen [chloroplast] + 4 H+, proton [thylakoidLumen] + 2 Plastoquinol-9 [chloroplast]. photosystem II (EC 1.10.3.9), encoded by ATZin9_CG10040 and ATZin9_CG10440 and ATZin9_CG10870 and ATZin9_CG10930 and AtCg00070 and AtCg00080 and AtCg00220 and AtCg00270 and AtCg00300 and AtCg00550 and AtCg00560 and AtCg00570 and AtCg00580 and AtCg00690 and AtCg00700 and ATZin9_1G15510 and ATZin9_1G42340 and ATZin9_1G59980 and ATZin9_1G70640 and ATZin9_2G15290 and ATZin9_2G30920 and ATZin9_3G30300 and ATZin9_4G28790 and ATZin9_5G64690.
- 2 H2O, water [chloroplast] + 4 H+, proton [chloroplast] + 4 Photon [chloroplast] + 2 Plastoquinone-9 [chloroplast] + 0.00585607 prot_G00178 [chloroplast] + 0.00847227 prot_G00239 [chloroplast] + 0.0043989 prot_G00309 [chloroplast] + 0.00851752 prot_G00338 [chloroplast] + 0.00354605 prot_G00453 [chloroplast] + 0.00411388 prot_G00557 [chloroplast] + 0.00334461 prot_G00950 [chloroplast] + 0.00721216 prot_G01160 [chloroplast] + 0.0106338 prot_G01351 [chloroplast] + 0.0230915 prot_G01582 [chloroplast] + 0.0118793 prot_G01653 [chloroplast] + 0.0170967 prot_G01663 [chloroplast] + 0.0033811 prot_G01681 [chloroplast] + 0.0144323 prot_P56761 [chloroplast] + 0.00342562 prot_P56779 [chloroplast] + 0.00150243 prot_P56781 [chloroplast] + 0.0025454 prot_P56782 [chloroplast] + 0.00239724 prot_P56790 [chloroplast] + 0.00163125 prot_P60129 [chloroplast] + 0.00139477 prot_P61839 [chloroplast] + 0.00161446 prot_P62095 [chloroplast] + 0.00152104 prot_P62100 [chloroplast] + 0.00138054 prot_P62109 [chloroplast] + 0.00172321 prot_P62113 [chloroplast] → O2, oxygen [chloroplast] + 4 H+, proton [thylakoidLumen] + 2 Plastoquinol-9 [chloroplast]. photosystem II (EC 1.10.3.9), encoded by ATZin9_CG10040 and ATZin9_CG10440 and ATZin9_CG10860 and ATZin9_CG10940 and AtCg00070 and AtCg00080 and AtCg00220 and AtCg00270 and AtCg00300 and AtCg00550 and AtCg00560 and AtCg00570 and AtCg00580 and AtCg00690 and AtCg00700 and ATZin9_1G15510 and ATZin9_1G42340 and ATZin9_1G59980 and ATZin9_1G70640 and ATZin9_2G15290 and ATZin9_2G30920 and ATZin9_3G30300 and ATZin9_4G28790 and ATZin9_5G64690.
- 2 H2O, water [chloroplast] + 4 H+, proton [chloroplast] + 4 Photon [chloroplast] + 2 Plastoquinone-9 [chloroplast] + 0.00585607 prot_G00178 [chloroplast] + 0.00847227 prot_G00239 [chloroplast] + 0.0043989 prot_G00309 [chloroplast] + 0.00851752 prot_G00338 [chloroplast] + 0.00354605 prot_G00453 [chloroplast] + 0.00411388 prot_G00557 [chloroplast] + 0.00334461 prot_G00950 [chloroplast] + 0.00721216 prot_G01160 [chloroplast] + 0.0106338 prot_G01351 [chloroplast] + 0.0170967 prot_G01575 [chloroplast] + 0.0118793 prot_G01639 [chloroplast] + 0.0033811 prot_G01668 [chloroplast] + 0.0254697 prot_G01688 [chloroplast] + 0.0144323 prot_P56761 [chloroplast] + 0.00342562 prot_P56779 [chloroplast] + 0.00150243 prot_P56781 [chloroplast] + 0.0025454 prot_P56782 [chloroplast] + 0.00239724 prot_P56790 [chloroplast] + 0.00163125 prot_P60129 [chloroplast] + 0.00139477 prot_P61839 [chloroplast] + 0.00161446 prot_P62095 [chloroplast] + 0.00152104 prot_P62100 [chloroplast] + 0.00138054 prot_P62109 [chloroplast] + 0.00172321 prot_P62113 [chloroplast] → O2, oxygen [chloroplast] + 4 H+, proton [thylakoidLumen] + 2 Plastoquinol-9 [chloroplast]. photosystem II (EC 1.10.3.9), encoded by ATZin9_CG10200 and ATZin9_CG10330 and ATZin9_CG10540 and ATZin9_CG11200 and AtCg00070 and AtCg00080 and AtCg00220 and AtCg00270 and AtCg00300 and AtCg00550 and AtCg00560 and AtCg00570 and AtCg00580 and AtCg00690 and AtCg00700 and ATZin9_1G15510 and ATZin9_1G42340 and ATZin9_1G59980 and ATZin9_1G70640 and ATZin9_2G15290 and ATZin9_2G30920 and ATZin9_3G30300 and ATZin9_4G28790 and ATZin9_5G64690.
- 2 H2O, water [chloroplast] + 4 H+, proton [chloroplast] + 4 Photon [chloroplast] + 2 Plastoquinone-9 [chloroplast] + 0.00585607 prot_G00178 [chloroplast] + 0.00847227 prot_G00239 [chloroplast] + 0.0043989 prot_G00309 [chloroplast] + 0.00851752 prot_G00338 [chloroplast] + 0.00354605 prot_G00453 [chloroplast] + 0.00411388 prot_G00557 [chloroplast] + 0.00334461 prot_G00950 [chloroplast] + 0.00721216 prot_G01160 [chloroplast] + 0.0106338 prot_G01351 [chloroplast] + 0.0118793 prot_G01639 [chloroplast] + 0.0033811 prot_G01680 [chloroplast] + 0.0254697 prot_G01688 [chloroplast] + 0.0170967 prot_G01689 [chloroplast] + 0.0144323 prot_P56761 [chloroplast] + 0.00342562 prot_P56779 [chloroplast] + 0.00150243 prot_P56781 [chloroplast] + 0.0025454 prot_P56782 [chloroplast] + 0.00239724 prot_P56790 [chloroplast] + 0.00163125 prot_P60129 [chloroplast] + 0.00139477 prot_P61839 [chloroplast] + 0.00161446 prot_P62095 [chloroplast] + 0.00152104 prot_P62100 [chloroplast] + 0.00138054 prot_P62109 [chloroplast] + 0.00172321 prot_P62113 [chloroplast] → O2, oxygen [chloroplast] + 4 H+, proton [thylakoidLumen] + 2 Plastoquinol-9 [chloroplast]. photosystem II (EC 1.10.3.9), encoded by ATZin9_CG10200 and ATZin9_CG10320 and ATZin9_CG10550 and ATZin9_CG11200 and AtCg00070 and AtCg00080 and AtCg00220 and AtCg00270 and AtCg00300 and AtCg00550 and AtCg00560 and AtCg00570 and AtCg00580 and AtCg00690 and AtCg00700 and ATZin9_1G15510 and ATZin9_1G42340 and ATZin9_1G59980 and ATZin9_1G70640 and ATZin9_2G15290 and ATZin9_2G30920 and ATZin9_3G30300 and ATZin9_4G28790 and ATZin9_5G64690.
- 2 H2O, water [chloroplast] + 4 H+, proton [chloroplast] + 4 Photon [chloroplast] + 2 Plastoquinone-9 [chloroplast] + 0.00585607 prot_G00178 [chloroplast] + 0.00847227 prot_G00239 [chloroplast] + 0.0043989 prot_G00309 [chloroplast] + 0.00851752 prot_G00338 [chloroplast] + 0.00354605 prot_G00453 [chloroplast] + 0.00411388 prot_G00557 [chloroplast] + 0.00334461 prot_G00950 [chloroplast] + 0.00721216 prot_G01160 [chloroplast] + 0.0106338 prot_G01351 [chloroplast] + 0.0230915 prot_G01582 [chloroplast] + 0.0118793 prot_G01598 [chloroplast] + 0.0033811 prot_G01624 [chloroplast] + 0.0170967 prot_G01663 [chloroplast] + 0.0144323 prot_P56761 [chloroplast] + 0.00342562 prot_P56779 [chloroplast] + 0.00150243 prot_P56781 [chloroplast] + 0.0025454 prot_P56782 [chloroplast] + 0.00239724 prot_P56790 [chloroplast] + 0.00163125 prot_P60129 [chloroplast] + 0.00139477 prot_P61839 [chloroplast] + 0.00161446 prot_P62095 [chloroplast] + 0.00152104 prot_P62100 [chloroplast] + 0.00138054 prot_P62109 [chloroplast] + 0.00172321 prot_P62113 [chloroplast] → O2, oxygen [chloroplast] + 4 H+, proton [thylakoidLumen] + 2 Plastoquinol-9 [chloroplast]. photosystem II (EC 1.10.3.9), encoded by ATZin9_CG10140 and ATZin9_CG10440 and ATZin9_CG10800 and ATZin9_CG10860 and AtCg00070 and AtCg00080 and AtCg00220 and AtCg00270 and AtCg00300 and AtCg00550 and AtCg00560 and AtCg00570 and AtCg00580 and AtCg00690 and AtCg00700 and ATZin9_1G15510 and ATZin9_1G42340 and ATZin9_1G59980 and ATZin9_1G70640 and ATZin9_2G15290 and ATZin9_2G30920 and ATZin9_3G30300 and ATZin9_4G28790 and ATZin9_5G64690.
- 2 H2O, water [chloroplast] + 4 H+, proton [chloroplast] + 4 Photon [chloroplast] + 2 Plastoquinone-9 [chloroplast] + 0.00585607 prot_G00178 [chloroplast] + 0.00847227 prot_G00239 [chloroplast] + 0.0043989 prot_G00309 [chloroplast] + 0.00851752 prot_G00338 [chloroplast] + 0.00354605 prot_G00453 [chloroplast] + 0.00411388 prot_G00557 [chloroplast] + 0.00334461 prot_G00950 [chloroplast] + 0.00721216 prot_G01160 [chloroplast] + 0.0106338 prot_G01351 [chloroplast] + 0.0230915 prot_G01582 [chloroplast] + 0.0118793 prot_G01598 [chloroplast] + 0.0033811 prot_G01628 [chloroplast] + 0.0170967 prot_G01684 [chloroplast] + 0.0144323 prot_P56761 [chloroplast] + 0.00342562 prot_P56779 [chloroplast] + 0.00150243 prot_P56781 [chloroplast] + 0.0025454 prot_P56782 [chloroplast] + 0.00239724 prot_P56790 [chloroplast] + 0.00163125 prot_P60129 [chloroplast] + 0.00139477 prot_P61839 [chloroplast] + 0.00161446 prot_P62095 [chloroplast] + 0.00152104 prot_P62100 [chloroplast] + 0.00138054 prot_P62109 [chloroplast] + 0.00172321 prot_P62113 [chloroplast] → O2, oxygen [chloroplast] + 4 H+, proton [thylakoidLumen] + 2 Plastoquinol-9 [chloroplast]. photosystem II (EC 1.10.3.9), encoded by ATZin9_CG10140 and ATZin9_CG10440 and ATZin9_CG10790 and ATZin9_CG10870 and AtCg00070 and AtCg00080 and AtCg00220 and AtCg00270 and AtCg00300 and AtCg00550 and AtCg00560 and AtCg00570 and AtCg00580 and AtCg00690 and AtCg00700 and ATZin9_1G15510 and ATZin9_1G42340 and ATZin9_1G59980 and ATZin9_1G70640 and ATZin9_2G15290 and ATZin9_2G30920 and ATZin9_3G30300 and ATZin9_4G28790 and ATZin9_5G64690.
- 2 H2O, water [chloroplast] + 4 H+, proton [chloroplast] + 4 Photon [chloroplast] + 2 Plastoquinone-9 [chloroplast] + 0.00585607 prot_G00178 [chloroplast] + 0.00847227 prot_G00239 [chloroplast] + 0.0043989 prot_G00309 [chloroplast] + 0.00851752 prot_G00338 [chloroplast] + 0.00354605 prot_G00453 [chloroplast] + 0.00411388 prot_G00557 [chloroplast] + 0.00334461 prot_G00950 [chloroplast] + 0.00721216 prot_G01160 [chloroplast] + 0.0106338 prot_G01351 [chloroplast] + 0.0230915 prot_G01582 [chloroplast] + 0.0118793 prot_G01629 [chloroplast] + 0.0033811 prot_G01668 [chloroplast] + 0.0170967 prot_G01689 [chloroplast] + 0.0144323 prot_P56761 [chloroplast] + 0.00342562 prot_P56779 [chloroplast] + 0.00150243 prot_P56781 [chloroplast] + 0.0025454 prot_P56782 [chloroplast] + 0.00239724 prot_P56790 [chloroplast] + 0.00163125 prot_P60129 [chloroplast] + 0.00139477 prot_P61839 [chloroplast] + 0.00161446 prot_P62095 [chloroplast] + 0.00152104 prot_P62100 [chloroplast] + 0.00138054 prot_P62109 [chloroplast] + 0.00172321 prot_P62113 [chloroplast] → O2, oxygen [chloroplast] + 4 H+, proton [thylakoidLumen] + 2 Plastoquinol-9 [chloroplast]. photosystem II (EC 1.10.3.9), encoded by ATZin9_CG10320 and ATZin9_CG10330 and ATZin9_CG10440 and ATZin9_CG11140 and AtCg00070 and AtCg00080 and AtCg00220 and AtCg00270 and AtCg00300 and AtCg00550 and AtCg00560 and AtCg00570 and AtCg00580 and AtCg00690 and AtCg00700 and ATZin9_1G15510 and ATZin9_1G42340 and ATZin9_1G59980 and ATZin9_1G70640 and ATZin9_2G15290 and ATZin9_2G30920 and ATZin9_3G30300 and ATZin9_4G28790 and ATZin9_5G64690.
- 2 H2O, water [chloroplast] + 4 H+, proton [chloroplast] + 4 Photon [chloroplast] + 2 Plastoquinone-9 [chloroplast] + 0.00585607 prot_G00178 [chloroplast] + 0.00847227 prot_G00239 [chloroplast] + 0.0043989 prot_G00309 [chloroplast] + 0.00851752 prot_G00338 [chloroplast] + 0.00354605 prot_G00453 [chloroplast] + 0.00411388 prot_G00557 [chloroplast] + 0.00334461 prot_G00950 [chloroplast] + 0.00721216 prot_G01160 [chloroplast] + 0.0106338 prot_G01351 [chloroplast] + 0.0170967 prot_G01575 [chloroplast] + 0.0118793 prot_G01629 [chloroplast] + 0.0033811 prot_G01668 [chloroplast] + 0.0254697 prot_G01688 [chloroplast] + 0.0144323 prot_P56761 [chloroplast] + 0.00342562 prot_P56779 [chloroplast] + 0.00150243 prot_P56781 [chloroplast] + 0.0025454 prot_P56782 [chloroplast] + 0.00239724 prot_P56790 [chloroplast] + 0.00163125 prot_P60129 [chloroplast] + 0.00139477 prot_P61839 [chloroplast] + 0.00161446 prot_P62095 [chloroplast] + 0.00152104 prot_P62100 [chloroplast] + 0.00138054 prot_P62109 [chloroplast] + 0.00172321 prot_P62113 [chloroplast] → O2, oxygen [chloroplast] + 4 H+, proton [thylakoidLumen] + 2 Plastoquinol-9 [chloroplast]. photosystem II (EC 1.10.3.9), encoded by ATZin9_CG10200 and ATZin9_CG10330 and ATZin9_CG10540 and ATZin9_CG11140 and AtCg00070 and AtCg00080 and AtCg00220 and AtCg00270 and AtCg00300 and AtCg00550 and AtCg00560 and AtCg00570 and AtCg00580 and AtCg00690 and AtCg00700 and ATZin9_1G15510 and ATZin9_1G42340 and ATZin9_1G59980 and ATZin9_1G70640 and ATZin9_2G15290 and ATZin9_2G30920 and ATZin9_3G30300 and ATZin9_4G28790 and ATZin9_5G64690.